One subsystem of blankName (saracardoso/Metabolic_Models), a genome-scale metabolic model of Homo sapiens: 67 reactions and 17 genes.

reaction | equation | compartment | EC | gene rule | PMID
MAR00156 | AMP + butyryl-CoA + PPi <-> ATP + butyrate + CoA | cytosol | 6.2.1.2 | ACSM3 or ACSM2B or ACSM1 or ACSM5 or ACSM2A or ACSM4 | -
MAR00165 | AMP + pentanoyl-CoA + PPi <-> ATP + CoA + valeric acid | cytosol | 6.2.1.2 | ACSM3 or ACSM2B or ACSM1 or ACSM5 or ACSM2A or ACSM4 | -
MAR00168 | AMP + hexanoyl-CoA + PPi <-> ATP + CoA + hexanoic acid | cytosol | 6.2.1.2 | ACSM3 or ACSM2B or ACSM1 or ACSM5 or ACSM2A or ACSM4 | -
MAR00171 | AMP + heptanoyl-CoA + PPi -> ATP + CoA + heptylic acid | cytosol | 6.2.1.2 | ACSM3 or ACSM2B or ACSM1 or ACSM5 or ACSM2A or ACSM4 | - Closed in the default model.
MAR00174 | AMP + octanoyl-CoA + PPi <-> ATP + CoA + octanoic acid | cytosol | 6.2.1.2 | ACSM3 or ACSM2B or ACSM1 or ACSM5 or ACSM2A or ACSM4 | -
MAR00177 | AMP + nonanoyl-CoA + PPi -> ATP + CoA + nonanoic acid | cytosol | 6.2.1.2 | ACSM3 or ACSM2B or ACSM1 or ACSM5 or ACSM2A or ACSM4 | - Closed in the default model.
MAR00180 | AMP + decanoyl-CoA + PPi <-> ATP + CoA + decanoic acid | cytosol | 6.2.1.2 | ACSM3 or ACSM2B or ACSM1 or ACSM5 or ACSM2A or ACSM4 | -
MAR00184 | AMP + PPi + undecanoyl-CoA -> ATP + CoA + undecylic acid | cytosol | 6.2.1.2 | ACSM3 or ACSM2B or ACSM1 or ACSM5 or ACSM2A or ACSM4 | - Closed in the default model.
MAR00188 | AMP + lauroyl-CoA + PPi <-> ATP + CoA + lauric acid | cytosol | 6.2.1.3 | ACSL4 or ACSBG1 or ACSL3 or ACSBG2 or SLC27A2 or ACSL1 or ACSL6 or ACSL5 or MEIKIN | -
MAR00192 | AMP + PPi + tridecanoyl-CoA <-> ATP + CoA + tridecylic acid | cytosol | 6.2.1.3 | ACSL4 or ACSBG1 or ACSL3 or ACSBG2 or SLC27A2 or ACSL1 or ACSL6 or ACSL5 or MEIKIN | -
MAR00196 | AMP + myristoyl-CoA + PPi <-> ATP + CoA + myristic acid | cytosol | 6.2.1.3 | ACSL4 or ACSBG1 or ACSL3 or ACSBG2 or SLC27A2 or ACSL1 or ACSL6 or ACSL5 or MEIKIN | -
MAR00200 | (9E)-tetradecenoic acid + ATP + CoA <-> (9E)-tetradecenoyl-CoA + AMP + PPi | cytosol | 6.2.1.3 | ACSL4 or ACSBG1 or ACSL3 or ACSBG2 or SLC27A2 or ACSL1 or ACSL6 or ACSL5 or MEIKIN | -
MAR00204 | (7Z)-tetradecenoic acid + ATP + CoA <-> (7Z)-tetradecenoyl-CoA + AMP + PPi | cytosol | 6.2.1.3 | ACSL4 or ACSBG1 or ACSL3 or ACSBG2 or SLC27A2 or ACSL1 or ACSL6 or ACSL5 or MEIKIN | -
MAR00209 | 5-tetradecenoyl-CoA + AMP + PPi <-> ATP + CoA + physeteric acid | cytosol | 6.2.1.3 | ACSL4 or ACSBG1 or ACSL3 or ACSBG2 or SLC27A2 or ACSL1 or ACSL6 or ACSL5 or MEIKIN | -
MAR00213 | AMP + pentadecanoyl-CoA + PPi <-> ATP + CoA + pentadecylic acid | cytosol | 6.2.1.3 | ACSL4 or ACSBG1 or ACSL3 or ACSBG2 or SLC27A2 or ACSL1 or ACSL6 or ACSL5 or MEIKIN | -
MAR00217 | AMP + palmitoyl-CoA + PPi -> ATP + CoA + palmitate | cytosol | 6.2.1.3 | ACSL4 or ACSBG1 or ACSL3 or ACSBG2 or SLC27A2 or ACSL1 or ACSL6 or ACSL5 or MEIKIN | 8584017, 10548543, 17379924, 17681178, 10548543 Closed in the default model.
MAR00226 | AMP + palmitoleoyl-CoA + PPi -> ATP + CoA + palmitolate | cytosol | 6.2.1.3 | ACSL4 or ACSBG1 or ACSL3 or ACSBG2 or SLC27A2 or ACSL1 or ACSL6 or ACSL5 or MEIKIN | 8584017, 9784915, 10479480 Closed in the default model.
MAR00233 | 7-hexadecenoyl-CoA + AMP + PPi -> 7-palmitoleic acid + ATP + CoA | cytosol | 6.2.1.3 | ACSL4 or ACSBG1 or ACSL3 or ACSBG2 or SLC27A2 or ACSL1 or ACSL6 or ACSL5 or MEIKIN | - Closed in the default model.
MAR00237 | AMP + heptadecanoyl-CoA + PPi <-> ATP + CoA + margaric acid | cytosol | 6.2.1.3 | ACSL4 or ACSBG1 or ACSL3 or ACSBG2 or SLC27A2 or ACSL1 or ACSL6 or ACSL5 or MEIKIN | -
MAR00241 | (10Z)-heptadecenoic acid + ATP + CoA <-> (10Z)-heptadecenoyl-CoA + AMP + PPi | cytosol | 6.2.1.3 | ACSL4 or ACSBG1 or ACSL3 or ACSBG2 or SLC27A2 or ACSL1 or ACSL6 or ACSL5 or MEIKIN | -
MAR00245 | 9-heptadecenoyl-CoA + AMP + PPi <-> 9-heptadecylenic acid + ATP + CoA | cytosol | 6.2.1.3 | ACSL4 or ACSBG1 or ACSL3 or ACSBG2 or SLC27A2 or ACSL1 or ACSL6 or ACSL5 or MEIKIN | -
MAR00249 | AMP + PPi + stearoyl-CoA <-> ATP + CoA + stearate | cytosol | 6.2.1.3 | ACSL4 or ACSBG1 or ACOT2 or ACSL3 or ACSBG2 or SLC27A2 or ACSL1 or ACSL6 or ACOT4 or ACSL5 or MEIKIN | 8584017
MAR00255 | (13Z)-octadecenoic acid + ATP + CoA <-> (13Z)-octadecenoyl-CoA + AMP + PPi | cytosol | 6.2.1.3 | ACSL4 or ACSBG1 or ACSL3 or ACSBG2 or SLC27A2 or ACSL1 or ACSL6 or ACSL5 or MEIKIN | -
MAR00271 | (13Z)-octadecenoyl-CoA + AMP + PPi <-> (7Z)-octadecenoic acid + ATP + CoA | cytosol | 6.2.1.3 | ACSL4 or ACSBG1 or ACSL3 or ACSBG2 or SLC27A2 or ACSL1 or ACSL6 or ACSL5 or MEIKIN | -
MAR00259 | AMP + cis-vaccenoyl-CoA + PPi <-> ATP + cis-vaccenic acid + CoA | cytosol | 6.2.1.3 | ACSL4 or ACSBG1 or ACSL3 or ACSBG2 or SLC27A2 or ACSL1 or ACSL6 or ACSL5 or MEIKIN | -
MAR00263 | ATP + CoA + oleate -> AMP + oleoyl-CoA + PPi | cytosol | 6.2.1.3 | ACSL4 or ACSBG1 or ACSL3 or ACSBG2 or SLC27A2 or ACSL1 or ACSL6 or ACSL5 or MEIKIN | 8584017
MAR00267 | (9E)-octadecenoyl-CoA + AMP + PPi -> ATP + CoA + elaidate | cytosol | 6.2.1.3 | ACSL4 or ACSBG1 or ACSL3 or ACSBG2 or SLC27A2 or ACSL1 or ACSL6 or ACSL5 or MEIKIN | - Closed in the default model.
MAR00275 | (6Z,9Z)-octadecadienoic acid + ATP + CoA <-> (6Z,9Z)-octadecadienoyl-CoA + AMP + PPi | cytosol | 6.2.1.3 | ACSL4 or ACSBG1 or ACSL3 or ACSBG2 or SLC27A2 or ACSL1 or ACSL6 or ACSL5 or MEIKIN | -
MAR00279 | AMP + nonadecanoyl-CoA + PPi <-> ATP + CoA + nonadecylic acid | cytosol | 6.2.1.3 | ACSL4 or ACSBG1 or ACSL3 or ACSBG2 or SLC27A2 or ACSL1 or ACSL6 or ACSL5 or MEIKIN | -
MAR00283 | AMP + eicosanoyl-CoA + PPi <-> ATP + CoA + eicosanoate | cytosol | 6.2.1.3 | ACSL4 or ACSBG1 or ACSL3 or ACSBG2 or SLC27A2 or ACSL1 or ACSL6 or ACSL5 or MEIKIN | -
MAR00289 | (13Z)-eicosenoic acid + ATP + CoA <-> (13Z)-eicosenoyl-CoA + AMP + PPi | cytosol | 6.2.1.3 | ACSL4 or ACSBG1 or ACSL3 or ACSBG2 or SLC27A2 or ACSL1 or ACSL6 or ACSL5 or MEIKIN | -
MAR00293 | (11Z)-eicosenoyl-CoA + AMP + PPi <-> ATP + cis-gondoic acid + CoA | cytosol | 6.2.1.3 | ACSL4 or ACSBG1 or ACSL3 or ACSBG2 or SLC27A2 or ACSL1 or ACSL6 or ACSL5 or MEIKIN | -
MAR00297 | 9-eicosenoic acid + ATP + CoA <-> 9-eicosenoyl-CoA + AMP + PPi | cytosol | 6.2.1.3 | ACSL4 or ACSBG1 or ACSL3 or ACSBG2 or SLC27A2 or ACSL1 or ACSL6 or ACSL5 or MEIKIN | -
MAR00301 | (8Z,11Z)-eicosadienoyl-CoA + AMP + PPi <-> 8,11-eicosadienoic acid + ATP + CoA | cytosol | 6.2.1.3 | ACSL4 or ACSBG1 or ACSL3 or ACSBG2 or SLC27A2 or ACSL1 or ACSL6 or ACSL5 or MEIKIN | -
MAR00305 | (5Z,8Z,11Z)-eicosatrienoyl-CoA + AMP + PPi <-> ATP + CoA + mead acid | cytosol | 6.2.1.3 | ACSL4 or ACSBG1 or ACSL3 or ACSBG2 or SLC27A2 or ACSL1 or ACSL6 or ACSL5 or MEIKIN | -
MAR00309 | AMP + heneicosanoyl-CoA + PPi <-> ATP + CoA + henicosanoic acid | cytosol | 6.2.1.3 | ACSL4 or ACSBG1 or ACSL3 or ACSBG2 or SLC27A2 or ACSL1 or ACSL6 or ACSL5 or MEIKIN | -
MAR00313 | AMP + docosanoyl-CoA + PPi <-> ATP + behenic acid + CoA | cytosol | 6.2.1.3 | ACSL4 or ACSBG1 or ACSL3 or ACSBG2 or SLC27A2 or ACSL1 or ACSL6 or ACSL5 or MEIKIN | -
MAR00319 | (13Z)-docosenoyl-CoA + AMP + PPi <-> ATP + cis-erucic acid + CoA | cytosol | 6.2.1.3 | ACSL4 or ACSBG1 or ACSL3 or ACSBG2 or SLC27A2 or ACSL1 or ACSL6 or ACSL5 or MEIKIN | -
MAR00323 | (11Z)-docosenoyl-CoA + AMP + PPi <-> ATP + cis-cetoleic acid + CoA | cytosol | 6.2.1.3 | ACSL4 or ACSBG1 or ACSL3 or ACSBG2 or SLC27A2 or ACSL1 or ACSL6 or ACSL5 or MEIKIN | -
MAR00327 | AMP + PPi + tricosanoyl-CoA <-> ATP + CoA + tricosanoic acid | cytosol | 6.2.1.3 | ACSL4 or ACSBG1 or ACSL3 or ACSBG2 or SLC27A2 or ACSL1 or ACSL6 or ACSL5 or MEIKIN | -
MAR00331 | AMP + PPi + tetracosanoyl-CoA <-> ATP + CoA + lignocerate | cytosol | 6.2.1.3 | ACSL4 or ACSBG1 or ACSL3 or ACSBG2 or SLC27A2 or ACSL1 or ACSL6 or ACSL5 or MEIKIN | -
MAR00337 | (15Z)-tetracosenoyl-CoA + AMP + PPi <-> ATP + CoA + nervonic acid | cytosol | 6.2.1.3 | ACSL4 or ACSBG1 or ACSL3 or ACSBG2 or SLC27A2 or ACSL1 or ACSL6 or ACSL5 or MEIKIN | -
MAR00341 | AMP + hexacosanoyl-CoA + PPi <-> ATP + cerotic acid + CoA | cytosol | 6.2.1.3 | ACSL4 or ACSBG1 or ACSL3 or ACSBG2 or SLC27A2 or ACSL1 or ACSL6 or ACSL5 or MEIKIN | -
MAR00345 | AMP + hexacosenoyl-CoA + PPi <-> ATP + CoA + ximenic acid | cytosol | 6.2.1.3 | ACSL4 or ACSBG1 or ACSL3 or ACSBG2 or SLC27A2 or ACSL1 or ACSL6 or ACSL5 or MEIKIN | -
MAR00349 | AMP + linolenoyl-CoA + PPi <-> ATP + CoA + linolenate | cytosol | 6.2.1.3 | ACSL4 or ACSBG1 or ACSL3 or ACSBG2 or SLC27A2 or ACSL1 or ACSL6 or ACSL5 or MEIKIN | -
MAR00353 | (6Z,9Z,12Z,15Z)-octadecatetraenoyl-CoA + AMP + PPi <-> ATP + CoA + stearidonic acid | cytosol | 6.2.1.3 | ACSL4 or ACSBG1 or ACSL3 or ACSBG2 or SLC27A2 or ACSL1 or ACSL6 or ACSL5 or MEIKIN | -
MAR00357 | (8Z,11Z,14Z,17Z)-eicosatetraenoyl-CoA + AMP + PPi <-> ATP + CoA + omega-3-arachidonic acid | cytosol | 6.2.1.3 | ACSL4 or ACSBG1 or ACSL3 or ACSBG2 or SLC27A2 or ACSL1 or ACSL6 or ACSL5 or MEIKIN | -
MAR00361 | (5Z,8Z,11Z,14Z,17Z)-eicosapentaenoyl-CoA + AMP + PPi <-> ATP + CoA + EPA | cytosol | 6.2.1.3 | ACSL4 or ACSBG1 or ACSL3 or ACSBG2 or SLC27A2 or ACSL1 or ACSL6 or ACSL5 or MEIKIN | 10479480, 9784915, 10479480, 9784915
MAR00365 | (7Z,10Z,13Z,16Z,19Z)-docosapentaenoyl-CoA + AMP + PPi <-> ATP + CoA + DPA | cytosol | 6.2.1.3 | ACSL4 or ACSBG1 or ACSL3 or ACSBG2 or SLC27A2 or ACSL1 or ACSL6 or ACSL5 or MEIKIN | -
MAR00369 | (9Z,12Z,15Z,18Z,21Z)-TPA + ATP + CoA <-> (9Z,12Z,15Z,18Z,21Z)-tetracosapentaenoyl-CoA + AMP + PPi | cytosol | 6.2.1.3 | ACSL4 or ACSBG1 or ACSL3 or ACSBG2 or SLC27A2 or ACSL1 or ACSL6 or ACSL5 or MEIKIN | -
MAR00373 | (6Z,9Z,12Z,15Z,18Z,21Z)-THA + ATP + CoA <-> (6Z,9Z,12Z,15Z,18Z,21Z)-tetracosahexaenoyl-CoA + AMP + PPi | cytosol | 6.2.1.3 | ACSL4 or ACSBG1 or ACSL3 or ACSBG2 or SLC27A2 or ACSL1 or ACSL6 or ACSL5 or MEIKIN | 9784915, 9784915
MAR00377 | (4Z,7Z,10Z,13Z,16Z,19Z)-docosahexaenoyl-CoA + AMP + PPi <-> ATP + CoA + DHA | cytosol | 6.2.1.3 | ACSL4 or ACSBG1 or ACSL3 or ACSBG2 or SLC27A2 or ACSL1 or ACSL6 or ACSL5 or MEIKIN | -
MAR00381 | (11Z,14Z,17Z)-eicosatrienoic acid + ATP + CoA <-> (11Z,14Z,17Z)-eicosatrienoyl-CoA + AMP + PPi | cytosol | 6.2.1.3 | ACSL4 or ACSBG1 or ACSL3 or ACSBG2 or SLC27A2 or ACSL1 or ACSL6 or ACSL5 or MEIKIN | -
MAR00385 | 13,16,19-docosatrienoic acid + ATP + CoA <-> 13,16,19-docosatrienoyl-CoA + AMP + PPi | cytosol | 6.2.1.3 | ACSL4 or ACSBG1 or ACSL3 or ACSBG2 or SLC27A2 or ACSL1 or ACSL6 or ACSL5 or MEIKIN | -
MAR00389 | 10,13,16,19-docosatetraenoic acid + ATP + CoA <-> 10,13,16,19-docosatetraenoyl-CoA + AMP + PPi | cytosol | 6.2.1.3 | ACSL4 or ACSBG1 or ACSL3 or ACSBG2 or SLC27A2 or ACSL1 or ACSL6 or ACSL5 or MEIKIN | -
MAR00393 | 12,15,18,21-tetracosatetraenoic acid + ATP + CoA <-> 12,15,18,21-tetracosatetraenoyl-CoA + AMP + PPi | cytosol | 6.2.1.3 | ACSL4 or ACSBG1 or ACSL3 or ACSBG2 or SLC27A2 or ACSL1 or ACSL6 or ACSL5 or MEIKIN | -
MAR00397 | AMP + linoleoyl-CoA + PPi <-> ATP + CoA + linoleate | cytosol | 6.2.1.3 | ACSL4 or ACSBG1 or ACSL3 or ACSBG2 or SLC27A2 or ACSL1 or ACSL6 or ACSL5 or MEIKIN | 8584017
MAR00401 | AMP + gamma-linolenoyl-CoA + PPi <-> ATP + CoA + gamma-linolenate | cytosol | 6.2.1.3 | ACSL4 or ACSBG1 or ACSL3 or ACSBG2 or SLC27A2 or ACSL1 or ACSL6 or ACSL5 or MEIKIN | 8584017
MAR00405 | AMP + dihomo-gamma-linolenoyl-CoA + PPi <-> ATP + CoA + dihomo-gamma-linolenate | cytosol | 6.2.1.3 | ACSL4 or ACSBG1 or ACSL3 or ACSBG2 or SLC27A2 or ACSL1 or ACSL6 or ACSL5 or MEIKIN | -
MAR00409 | AMP + arachidonyl-CoA + PPi <-> arachidonate + ATP + CoA | cytosol | 6.2.1.3 | ACSL4 or ACSBG1 or ACSL3 or ACSBG2 or SLC27A2 or ACSL1 or ACSL6 or ACSL5 or MEIKIN | 8584017, 12525535, 11889465
MAR00413 | (7Z,10Z,13Z,16Z)-docosatetraenoyl-CoA + AMP + PPi <-> adrenic acid + ATP + CoA | cytosol | 6.2.1.3 | ACSL4 or ACSBG1 or ACSL3 or ACSBG2 or SLC27A2 or ACSL1 or ACSL6 or ACSL5 or MEIKIN | -
MAR00417 | (9Z,12Z,15Z,18Z)-TTA + ATP + CoA <-> (9Z,12Z,15Z,18Z)-tetracosatetraenoyl-CoA + AMP + PPi | cytosol | 6.2.1.3 | ACSL4 or ACSBG1 or ACSL3 or ACSBG2 or SLC27A2 or ACSL1 or ACSL6 or ACSL5 or MEIKIN | -
MAR00421 | (6Z,9Z,12Z,15Z,18Z)-TPA + ATP + CoA <-> (6Z,9Z,12Z,15Z,18Z)-tetracosapentaenoyl-CoA + AMP + PPi | cytosol | 6.2.1.3 | ACSL4 or ACSBG1 or ACSL3 or ACSBG2 or SLC27A2 or ACSL1 or ACSL6 or ACSL5 or MEIKIN | 10479480, 9784915, 10479480, 9784915
MAR00425 | (4Z,7Z,10Z,13Z,16Z)-DPA + ATP + CoA <-> (4Z,7Z,10Z,13Z,16Z)-docosapentaenoyl-CoA + AMP + PPi | cytosol | 6.2.1.3 | ACSL4 or ACSBG1 or ACSL3 or ACSBG2 or SLC27A2 or ACSL1 or ACSL6 or ACSL5 or MEIKIN | -
MAR00429 | (11Z,14Z)-eicosadienoic acid + ATP + CoA <-> (11Z,14Z)-eicosadienoyl-CoA + AMP + PPi | cytosol | 6.2.1.3 | ACSL4 or ACSBG1 or ACSL3 or ACSBG2 or SLC27A2 or ACSL1 or ACSL6 or ACSL5 or MEIKIN | -
MAR00433 | (13Z,16Z)-docosadienoic acid + ATP + CoA <-> (13Z,16Z)-docosadienoyl-CoA + AMP + PPi | cytosol | 6.2.1.3 | ACSL4 or ACSBG1 or ACSL3 or ACSBG2 or SLC27A2 or ACSL1 or ACSL6 or ACSL5 or MEIKIN | -
MAR00437 | 10,13,16-docosatrienoyl-CoA + AMP + PPi <-> 10,13,16-docosatriynoic acid + ATP + CoA | cytosol | 6.2.1.3 | ACSL4 or ACSBG1 or ACSL3 or ACSBG2 or SLC27A2 or ACSL1 or ACSL6 or ACSL5 or MEIKIN | -

Genes: ACSM3, ACSM2B, ACSM1, ACSM5, ACSM2A, ACSM4, ACSL4, ACSBG1, ACSL3, ACSBG2, SLC27A2, ACSL1, ACSL6, ACSL5, MEIKIN, ACOT2, ACOT4

Subsystem: Fatty acid activation (cytosolic)